Glycerophospholipid metabolism in Enterococcus faecalis DENG1
Subsystem of 1287066.3 (emmamglass/Bacterial_Pathogens_GENRE_Database), a genome-scale metabolic model of Enterococcus faecalis DENG1. It holds 11 reactions and 17 genes.
The model file names no subsystems; reactions are grouped by the subsystem or pathway that their identifiers have in BiGG, VMH, KEGG or MetaCyc, so a group may be only a fragment of its pathway.
The model names genes by KEGG entries, such as thl:TEH_17970. These are probably homologs, not this organism's own genes.

1. Glycerophosphodiester phosphodiesterase (Glycerophosphoethanolamine), EC 3.1.4.2, 3.1.4.46
   Glycerophosphoethanolamine + H2O -> Glycerol-3-phosphate + Aminoethanol + H+  (cytosol)
   Genes: thl:TEH_17970 or euz:DVS28_a5011 or efl:EF62_1160 or efi:OG1RF_11570 or efi:OG1RF_11705

2. Glycerol-3-Phosphate Oxidase, EC 1.1.3.21
   O2 + Glycerol-3-phosphate -> H2O2 + Glycerone-phosphate  (cytosol)
   Genes: efi:OG1RF_11591

3. 1.1.1.8-RXN, EC 1.1.1.94
   NAD + Glycerol-3-phosphate <-> NADH + H+ + Glycerone-phosphate  (cytosol)
   Genes: efa:EF1747

4. Glycerol-3-Phosphate Dehydrogenase (Nad(P)+)-(Nadp), EC 1.1.1.94
   NADP + Glycerol-3-phosphate <-> NADPH + H+ + Glycerone-phosphate  (cytosol)
   Genes: efa:EF1747

5. CDPdiacylglycerol:sn-glycerol-3-phosphate 3-phosphatidyltransferase, EC 2.7.8.5
   CDP-diacylglycerol + Glycerol-3-phosphate <-> Phosphatidylglycerophosphate + CMP + H+  (cytosol)
   Genes: efa:EF3148

6. Phosphatidylglycerophosphate phosphohydrolase, EC 3.1.3.27
   H2O + Phosphatidylglycerophosphate <-> Phosphate + Phosphatidylglycerol  (cytosol)
   Genes: bpu:BPUM_2891

7. cardiolipin synthase, EC 2.7.8.-
   2 Phosphatidylglycerol <-> Cardiolipin + Glycerol  (cytosol)
   Genes: anr:Ana3638_18280 or efa:EF0631 or efl:EF62_1990

8. CTP:sn-glycerol-3-phosphate cytidylyltransferase, EC 2.7.7.39
   CTP + Glycerol-3-phosphate <-> CDPglycerol + PPi  (cytosol)
   Genes: efn:DENG_02216

9. Ethanolamine Ammonia-Lyase (Acetaldehyde-Forming), EC 4.3.1.7
   Aminoethanol -> NH3 + Acetaldehyde  (cytosol)
   Genes: efa:EF1627 or efa:EF1629 or efn:DENG_01800

10. Sn-Glycero-3-Phosphocholine Glycerophosphohydrolase, EC 3.1.4.2, 3.1.4.46
   Glycerophosphocholine + H2O -> Choline + H+ + Glycerol-3-phosphate  (cytosol)
   Genes: thl:TEH_17970 or euz:DVS28_a5011 or efl:EF62_1160 or efi:OG1RF_11570 or efi:OG1RF_11705

11. CTP:phosphatidate cytidyltransferase, EC 2.7.7.41
   CTP + 1,2-diacyl-sn-glycerol 3-phosphate <-> PPi + CDP-diacylglycerol  (cytosol)
   Genes: efa:EF2494

Genes: thl:TEH_17970, euz:DVS28_a5011, efl:EF62_1160, efi:OG1RF_11570, efi:OG1RF_11705, efi:OG1RF_11591, anr:Ana3638_18280, efa:EF0631, efl:EF62_1990, efa:EF3148, efa:EF1627, efa:EF1629, efn:DENG_01800, efa:EF2494, efn:DENG_02216, efa:EF1747, bpu:BPUM_2891